One subsystem of KBase model GCF_000209675.1, a genome-scale metabolic model of Gallibacterium anatis UMN179: 12 reactions and 11 genes.
The model file names no subsystems; reactions are grouped by the subsystem or pathway that their identifiers have in BiGG, VMH, KEGG or MetaCyc, so a group may be only a fragment of its pathway.

- Neu5Ac <-> Pyruvate + N-Acetyl-D-mannosamine in the cytosol. N-Acetylneuraminate pyruvate-lyase (N-acetyl-D-mannosamine-forming) (EC 2.7.1.59, 4.1.3.3, 4.2.1.66), encoded by UMN179_RS11355. KEGG R01811.
- ATP + N-Acetyl-D-mannosamine <-> ADP + H+ + N-Acetylmannosamine 6-phosphate in the cytosol. ATP:N-acyl-D-mannosamine 6-phosphotransferase (EC 2.7.1.60), encoded by UMN179_RS11340. KEGG R02705.
- N-Acetyl-D-glucosamine 6-phosphate <-> N-Acetylmannosamine 6-phosphate in the cytosol. N-Acetyl-D-glucosamine 6-phosphate 2-epimerase (EC 5.1.3.9), encoded by UMN179_RS11335. KEGG R02087.
- CTP + Neu5Ac -> PPi + H+ + CMP-N-acetylneuraminate in the cytosol. CTP:N-acetylneuraminate cytidylyltransferase (EC 2.7.7.43), encoded by UMN179_RS01485. KEGG R01117.
- H2O + N-Acetyl-D-glucosamine 6-phosphate <-> Acetate + D-Glucosamine phosphate in the cytosol. N-Acetyl-D-glucosamine-6-phosphate amidohydrolase (EC 3.5.1.25), encoded by UMN179_RS03965. KEGG R02059.
- H2O + D-Glucosamine phosphate -> NH3 + D-fructose-6-phosphate in the cytosol. D-glucosamine-6-phosphate aminohydrolase (ketol isomerizing) (EC 3.5.99.6), encoded by UMN179_RS03960. KEGG R00765.
- D-Glucosamine1-phosphate <-> D-Glucosamine phosphate in the cytosol. D-Glucosamine 1-phosphate 1,6-phosphomutase (EC 5.4.2.10), encoded by UMN179_RS01530. KEGG R02060.
- NADP + UDP-MurNAc <-> NADPH + H+ + UDP-N-acetylglucosamine enolpyruvate in the cytosol. UDP-N-acetylmuramate:NADP+ oxidoreductase (EC 1.1.1.158, 1.3.1.98), encoded by UMN179_RS06805. KEGG R03192.
- UDP-N-acetylglucosamine + Phosphoenolpyruvate <-> Phosphate + UDP-N-acetylglucosamine enolpyruvate in the cytosol. Phosphoenolpyruvate:UDP-N-acetyl-D-glucosamine 1-carboxyvinyl-transferase (EC 2.5.1.7), encoded by UMN179_RS05715. KEGG R00660.
- Acetyl-CoA + D-Glucosamine1-phosphate -> CoA + H+ + N-Acetyl-D-glucosamine1-phosphate in the cytosol. Acetyl-CoA:D-glucosamine-1-phosphate N-acetyltransferase (EC 2.3.1.157), encoded by UMN179_RS08440. KEGG R05332.
- UTP + N-Acetyl-D-glucosamine1-phosphate <-> PPi + UDP-N-acetylglucosamine in the cytosol. UTP:N-acetyl-alpha-D-glucosamine-1-phosphate uridylyltransferase (EC 2.7.7.23), encoded by UMN179_RS08440. KEGG R00416.
- UDP-N-acetylglucosamine <-> UDP-N-acetyl-D-galactosamine in the cytosol. UDP-N-acetyl-D-glucosamine 4-epimerase (EC 5.1.3.2, 5.1.3.7), encoded by UMN179_RS02095. KEGG R00418.

Subsystem: Amino sugar and nucleotide sugar metabolism